One subsystem of AGORA2 Escherichia coli MS 85 1, a genome-scale metabolic model of Escherichia coli MS 85 1, version 2.01: 17 reactions and 28 genes.

- N-acetylneuraminate -> N-acetyl-D-mannosamine + Pyruvate in the cytosol. N-Acetylneuraminate lyase (EC 4.1.3.3), encoded by (HMPREF9350_RS20575 or WP_000224714.1) or (HMPREF9350_RS20575 or WP_000224714.1).
- N-acetyl-D-mannosamine + ATP -> N-acetyl-D-mannosamine 6-phosphate(2-) + ADP + H+ in the cytosol. N-Acetyl-D-Mannosamine Kinase (EC 2.7.1.60), encoded by HMPREF9350_RS20590 or WP_000209025.1.
- N-acetyl-D-mannosamine 6-phosphate(2-) <-> N-acetyl-D-glucosamine 6-phosphate(2-) in the cytosol. N-acetylmannosamine 6-phosphate epimerase (EC 5.1.3.9), encoded by HMPREF9350_RS20585.
- N-acetyl-D-glucosamine 6-phosphate(2-) <-> N-Acetyl-D-glucosamine 1-phosphate in the cytosol. Phosphoacetylglucosamine Mutase (EC 5.4.2.3), encoded by WP_000816471.1 or WP_000090624.1 or HMPREF9350_RS15405.
- N-Acetyl-D-glucosamine 1-phosphate + H+ + UTP -> Diphosphate + UDP-N-acetyl-alpha-D-glucosamine(2-) in the cytosol. UDP-N-Acetylglucosamine Diphosphorylase (EC 2.7.7.23), encoded by 679202.3.3265_5_4.peg.
- UDP-N-acetyl-alpha-D-glucosamine(2-) <-> UDP-N-acetyl-D-mannosamine in the cytosol. UDP-N-acetylglucosamine 2-epimerase (EC 5.1.3.14), encoded by HMPREF9350_RS08535.
- H2O + 2 NAD+ + UDP-N-acetyl-D-mannosamine -> 3 H+ + 2 NADH + UDP-N-acetyl-D-mannosaminouronate in the cytosol. UDP-N-acetyl-D-mannosamine oxidoreductase (EC 1.1.1.336), encoded by HMPREF9350_RS08530 or WP_000006621.1.
- H2O + UDP-N-acetyl-alpha-D-glucosamine(2-) <-> N-acetyl-D-mannosamine + H+ + UDP in the cytosol. UDP-N-acetyl-D-glucosamine 2-epimerase (Hydrolysis) (EC 3.2.1.183, 5.1.3.14, 5.1.3.7), encoded by HMPREF9350_RS08535.
- UDP-N-acetyl-alpha-D-glucosamine(2-) <-> UDP-N-acetyl-D-galactosamine(2-) in the cytosol. UDP-N-Acetylglucosamine 4-Epimerase (EC 5.1.3.7), encoded by HMPREF9350_RS25555 or (WP_001265438.1 or HMPREF9350_RS25555).
- (R)-3-Hydroxytetradecanoyl-[acyl-carrier protein] + UDP-N-acetyl-alpha-D-glucosamine(2-) <-> acyl carrier protein + UDP-3-O-(3-hydroxytetradecanoyl)-N-acetylglucosamine in the cytosol. UDP-N-acetylglucosamine acyltransferase (EC 2.3.1.129), encoded by WP_000565966.1 or HMPREF9350_RS11705.
- Phosphoenolpyruvate + UDP-N-acetyl-alpha-D-glucosamine(2-) <-> phosphate + UDP-N-acetyl-3-O-(1-carboxyvinyl)-D-glucosamine in the cytosol. UDP-N-acetylglucosamine 1-carboxyvinyltransferase (EC 2.5.1.7), encoded by WP_000357259.1 or HMPREF9350_RS20725.
- N-acetyl-D-glucosamine 6-phosphate(2-) + H2O -> Acetate + D-Glucosamine 6-phosphate in the cytosol. N-Acetylglucosamine-6-Phosphate Deacetylase (EC 3.5.1.25), encoded by WP_001324244.1 or WP_000271153.1 or HMPREF9350_RS12655.
- D-Glucosamine 6-phosphate + H2O -> D-Fructose 6-phosphate + Ammonium in the cytosol. Glucosamine-6-Phosphate Deaminase (EC 3.5.99.6), encoded by HMPREF9350_RS12660 or WP_001237072.1 or WP_000766900.1.
- D-Fructose 6-phosphate + L-glutamine -> D-Glucosamine 6-phosphate + L-glutamate in the cytosol. Glutamine-Fructose-6-Phosphate Transaminase (EC 2.6.1.16), encoded by 679202.3.3266.peg.
- N,N-diacetylchitobiose + H2O <-> 2 N-acetyl-D-glucosamine in the cytosol. Hexosaminidase (EC 3.2.1.52), encoded by WP_000529332.1.
- UDP-glucosamine <-> UDP-galactosamine in the cytosol. UDPglucosamine 4-epimerase, encoded by WP_001265438.1 or HMPREF9350_RS25555.
- ATP + D-Glucosamine -> ADP + D-Glucosamine 6-phosphate + H+ in the cytosol. Hexokinase (D-Glucosamine:ATP) (EC 2.7.1.1, 2.7.1.8), encoded by HMPREF9350_RS13990 or WP_001208134.1.

Genes: WP_000816471.1, WP_000090624.1, HMPREF9350_RS15405, HMPREF9350_RS20575, WP_000224714.1, WP_001324244.1, WP_000271153.1, HMPREF9350_RS12655, WP_000529332.1, HMPREF9350_RS20585, HMPREF9350_RS20590, WP_000209025.1, WP_001265438.1, HMPREF9350_RS25555, HMPREF9350_RS12660, WP_001237072.1, WP_000766900.1, 679202.3.3266.peg, HMPREF9350_RS13990, WP_001208134.1, HMPREF9350_RS08530, WP_000006621.1, HMPREF9350_RS08535, WP_000565966.1, HMPREF9350_RS11705, WP_000357259.1, HMPREF9350_RS20725, 679202.3.3265_5_4.peg

Subsystem: Aminosugar metabolism